One subsystem of Path2Models BMID000000140815, a genome-scale metabolic model of Haemophilus influenzae (strain 86-028NP): 4 reactions and 4 genes.
The model assigns no subsystems; reactions are grouped by the KEGG pathway of their KEGG reaction, so a group may be only a fragment of its pathway. Arrows are two-way because the pipeline did not curate directions.

1. L-tyrosine:2-oxoglutarate aminotransferase, EC 2.6.1.1, 2.6.1.5, 2.6.1.57, 2.6.1.9
   2-oxoglutarate + L-tyrosine zwitterion <-> 3-(4-hydroxyphenyl)pyruvate + L-glutamate  (intracellular)
   Genes: NTHI1423 or NTHI0601 or NTHI1334 or MetaCyc_GJ89_1328_MONOMER

2. L-Tyrosine:oxygen oxidoreductase (deaminating), EC 1.4.3.2
   H(+) + H2O + dioxygen + L-tyrosine zwitterion <-> H(+) + NH4(+) + 3-(4-hydroxyphenyl)pyruvate + hydrogen peroxide  (intracellular)
   Genes: NTHI0601 or NTHI1334 or NTHI1423

3. L-tyrosine:pyruvate aminotransferase, EC 2.6.1.58
   pyruvate + L-tyrosine zwitterion <-> 3-(4-hydroxyphenyl)pyruvate + L-alanine zwitterion  (intracellular)
   Genes: NTHI0601 or NTHI1334 or NTHI1423

4. Succinate-semialdehyde:NADP+ oxidoreductase, EC 1.2.1.16, 1.2.1.79
   2 H(+) + succinate(2-) + NADPH <-> 4-oxobutanoate + H2O + NADP(+)  (intracellular)

Genes: NTHI1423, NTHI0601, NTHI1334, MetaCyc_GJ89_1328_MONOMER

Subsystem: Tyrosine metabolism